AAA027L17_SEED_model (celawson87/reverseEcology): genome-scale metabolic model of an organism or community that the file does not name
File AAA027L17.xml in the GitHub repository celawson87/reverseEcology.

The model has 463 reactions, 674 metabolites and 303 genes. Metabolites by compartment: cytosol_0 598, extracellular_0 76.
The model file names no subsystems; reactions are grouped by the subsystem or pathway that their identifiers have in BiGG, VMH, KEGG or MetaCyc, so a group may be only a fragment of its pathway.

Subsystems (reactions, genes):
- Reactions with no subsystem: 132, 118
- Transport: 43, 42
- Exchange and demand reactions: 38, 0
- Purine metabolism: 23, 19
- Fatty acid elongation: 18, 7
- Pyrimidine metabolism: 13, 9
- Glycine, serine and threonine metabolism: 12, 11
- Valine, leucine and isoleucine degradation: 12, 11
- Histidine metabolism: 11, 12
- Valine, leucine and isoleucine biosynthesis: 9, 7
- Arginine and proline metabolism: 9, 5
- Porphyrin and chlorophyll metabolism: 9, 9
- Galactose metabolism: 8, 7
- Fatty acid biosynthesis: 8, 7
- Nicotinate and nicotinamide metabolism: 7, 6
- Glycolysis / Gluconeogenesis: 7, 10
- Cysteine and methionine metabolism: 6, 4
- Alanine, aspartate and glutamate metabolism: 6, 9
- Terpenoid backbone biosynthesis: 5, 4
- Pentose phosphate pathway: 5, 4
- Pantothenate and CoA biosynthesis: 5, 5
- Amino sugar and nucleotide sugar metabolism: 5, 7
- Phenylalanine, tyrosine and tryptophan biosynthesis: 4, 3
- Propanoate metabolism: 4, 2
- Streptomycin biosynthesis: 3, 5
- Citrate cycle (TCA cycle): 3, 2
- Naphthalene degradation: 3, 1
- Starch and sucrose metabolism: 3, 2
- Vitamin B6 metabolism: 3, 2
- Fatty Acid Degradation: 3, 7
- Lysine biosynthesis: 3, 2
- Lysine degradation: 2, 4
- Methane metabolism: 2, 2
- Phenylalanine metabolism: 2, 2
- Peptidoglycan biosynthesis: 2, 2
- Ubiquinone and other terpenoid-quinone biosynthesis: 2, 2
- D-Alanine metabolism: 2, 2
- beta-Alanine metabolism: 2, 2
- Glycerolipid metabolism: 2, 3
- Glyoxylate and dicarboxylate metabolism: 2, 2
- Glutathione metabolism: 2, 2
- Carbon fixation in photosynthetic organisms: 2, 2
- long-chain fatty acid activation: 2, 3
- Benzoate degradation: 2, 3
- Polycyclic aromatic hydrocarbon degradation: 1, 1
- Selenocompound metabolism: 1, 1
- Pyruvate metabolism: 1, 1
- Dioxin degradation: 1, 1
- Butanoate metabolism: 1, 3
- ophiobolin F biosynthesis: 1, 1
- superpathway of phospholipid biosynthesis I (bacteria): 1, 1
- Fructose and mannose metabolism: 1, 1
- ATP biosynthesis: 1, 3
- aerobic respiration I (cytochrome c): 1, 1
- Synthesis and degradation of ketone bodies: 1, 1
- Sulfur metabolism: 1, 1
- Folate biosynthesis: 1, 1
- enterobacterial common antigen biosynthesis: 1, 1
- Nitrogen metabolism: 1, 0
- aminopropanol phosphate biosynthesis II: 1, 0
- Tropane, piperidine and pyridine alkaloid biosynthesis: 1, 0

Biomass reaction GramNegativeBiomass auto biomass: 0.010648 Dianteisoheptadecanoylphosphatidylglycerol + 0.00309647 FAD + 0.00309647 2-Demethylmenaquinone 8 + 0.241799 L-Isoleucine + 0.50987 Glycine + 0.010648 Diisoheptadecanoylphosphatidylethanolamine + 0.00309647 NADP + 0.427934 L-Alanine + Protein biosynthesis + 0.0761465 L-Cysteine + 0.010648 Diisoheptadecanoylphosphatidylglycerol + 0.00309647 Zn2+ + 0.0250106 core oligosaccharide lipid A + 35.5403 H2O + 0.127801 L-Methionine + 0.154519 L-Phenylalanine + 0.0160207 dGTP + 0.0250106 Peptidoglycan polymer (n subunits) + 0.120677 L-Tyrosine + 0.00309647 CoA + 0.010648 Dianteisoheptadecanoylphosphatidylethanolamine + 0.00309647 Siroheme + 0.135407 GTP + 0.00309647 Cl- + 0.00309647 5-Methyltetrahydrofolate + 0.184355 L-Proline + 0.0908319 UTP + 0.00309647 Tetrahydrofolate + 0.00309647 Cu2+ + 0.352233 L-Valine + 0.010648 Stearoylcardiolipin (B. subtilis) + 0.00309647 10-Formyltetrahydrofolate + 0.375389 L-Leucine + 0.00309647 Spermidine + 0.00309647 Mn2+ + 0.00309647 Mg + 0.200831 L-Aspartate + 0.211073 L-Threonine + 0.285438 L-Lysine + 0.00309647 Putrescine + 0.00309647 Sulfate + 0.010648 Phosphatidylglycerol dioctadecanoyl + 0.010648 Isoheptadecanoylcardiolipin (B. subtilis) + 0.0792636 L-Histidine + 0.0472019 L-Tryptophan + RNA transcription + 0.00309647 TPP + 0.200831 L-Asparagine + 0.0250106 Bactoprenyl diphosphate + 0.179456 L-Serine + 0.219088 L-Glutamine + DNA replication + 0.00309647 Riboflavin + 0.00309647 Ca2+ + 0.0160207 dCTP + 0.00309647 Fe2+ + 0.010648 Anteisoheptadecanoylcardiolipin (B. subtilis) + 0.00309647 GSH + 0.00309647 Pyridoxal phosphate + 0.00309647 NAD + 0.00309647 Calomide + 0.00309647 Menaquinone 8 + 0.0160207 TTP + 0.00309647 Co2+ + 0.00309647 K+ + 0.0160207 dATP + 0.00309647 Ubiquinone-8 + 40.1102 ATP + 0.00309647 fe3 + 0.00309647 ACP + 0.00309647 S-Adenosyl-L-methionine + 0.0841036 CTP + 0.010648 phosphatidylethanolamine dioctadecanoyl + 0.246697 L-Arginine + 0.00309647 Heme + 0.219088 L-Glutamate => 40 ADP + 0.0250106 Peptidoglycan polymer (n-1 subunits) + 0.00309647 Dimethylbenzimidazole + 40 H+ + 0.00309647 Cobinamide + 0.00309647 apo-ACP + Biomass + 0.484601 PPi + 39.9969 Phosphate